Path2Models BMID000000142012: Amino sugar and nucleotide sugar metabolism
Organism: Paenibacillus sp. (strain JDR-2)
45 reactions and 100 genes.
The model assigns no subsystems; reactions are grouped by the KEGG pathway of their KEGG reaction, so a group may be only a fragment of its pathway. Arrows are two-way because the pipeline did not curate directions.

reaction | equation | compartment | EC | gene rule | PMID
GDP-L-fucose:NADP+ 4-oxidoreductase (3,5-epimerizing) | H(+) + GDP-4-dehydro-6-deoxy-alpha-D-mannose(2-) + NADPH <-> GDP-beta-L-fucose(2-) + NADP(+) | intracellular | 1.1.1.271 | Pjdr2_0403 | -
UDP-N-acetylmuramate:NADP+ oxidoreductase | H(+) + UDP-N-acetyl-3-O-(1-carboxylatovinyl)-alpha-D-glucosamine + NADPH <-> NADP(+) + UDP-N-acetyl-alpha-D-muramate | intracellular | 1.1.1.158 | Pjdr2_3889 or MetaCyc_GH5H_3982_MONOMER | -
UDP-N-acetylmuramate:NADP+ oxidoreductase | H(+) + NADH(2-) + UDP-N-acetyl-3-O-(1-carboxylatovinyl)-alpha-D-glucosamine <-> UDP-N-acetyl-alpha-D-muramate + NAD(+) | intracellular | 1.1.1.158 | Pjdr2_3889 | -
UDP-glucose:NAD+ 6-oxidoreductase | H2O + UDP-D-glucose(2-) + 2 NAD(+) <-> 3 H(+) + 2 NADH(2-) + UDP-alpha-D-glucuronate(3-) | intracellular | 1.1.1.22 | Pjdr2_0365 or Pjdr2_0414 or Pjdr2_5490 or MetaCyc_GH5H_405_MONOMER or MetaCyc_GH5H_454_MONOMER or MetaCyc_GH5H_5551_MONOMER or MetaCyc_GH5H_5593_MONOMER | -
UDP-glucuronate 4-epimerase | UDP-alpha-D-galacturonate <-> UDP-alpha-D-glucuronate(3-) | intracellular | 5.1.3.6 | Pjdr2_0360 | -
GDP-mannose 4,6-hydro-lyase (GDP-4-dehydro-6-deoxy-D-mannose-forming) | H2O + GDP-4-dehydro-6-deoxy-alpha-D-mannose(2-) <-> GDP-alpha-D-mannose | intracellular | 4.2.1.47 | Pjdr2_0404 or Pjdr2_3512 or Pjdr2_3524 or MetaCyc_GH5H_444_MONOMER or MetaCyc_GH5H_3613_MONOMER | -
GTP:alpha-D-mannose-1-phosphate guanylyltransferase | H(+) + GTP + alpha-D-mannose 1-phosphate(2-) <-> diphosphate(3-) + GDP-alpha-D-mannose | intracellular | 2.7.7.13 | Pjdr2_0410 or Pjdr2_1222 or Pjdr2_3513 or MetaCyc_GH5H_450_MONOMER or MetaCyc_GH5H_1302_MONOMER or MetaCyc_GH5H_3602_MONOMER | -
GDP:D-mannose-1-phosphate guanylyltransferase | H(+) + GDP-alpha-D-mannose + phosphate <-> H(+) + GDP(2-) + alpha-D-mannose 1-phosphate(2-) | intracellular | 2.7.7.22 | Pjdr2_0410 or Pjdr2_1222 or Pjdr2_3513 | -
D-mannose 6-phosphate 1,6-phosphomutase | alpha-D-mannose 1-phosphate(2-) <-> D-mannopyranose 6-phosphate(2-) | intracellular | 5.4.2.8 | MetaCyc_GH5H_5732_MONOMER | -
D-mannose-6-phosphate aldose-ketose-isomerase | beta-D-fructofuranose 6-phosphate(2-) <-> D-mannopyranose 6-phosphate(2-) | intracellular | 5.3.1.8 | Pjdr2_1192 or MetaCyc_GH5H_1272_MONOMER | -
UTP:alpha-D-glucose-1-phosphate uridylyltransferase | H(+) + diphosphate(3-) + UDP-D-glucose(2-) <-> H(+) + UTP (3-) + alpha-D-glucose 1-phosphate(2-) | intracellular | 2.7.7.9 | Pjdr2_0364 or Pjdr2_0787 or Pjdr2_1220 or MetaCyc_GH5H_404_MONOMER or MetaCyc_GH5H_441_MONOMER or MetaCyc_GH5H_828_MONOMER or MetaCyc_GH5H_1300_MONOMER | -
alpha-D-Glucose 1-phosphate 1,6-phosphomutase | alpha-D-glucose 6-phosphate(2-) <-> alpha-D-glucose 1-phosphate(2-) | intracellular | 5.4.2.10, 5.4.2.2, 5.4.2.5, 5.4.2.6, 5.4.2.8 | Pjdr2_5787 or MetaCyc_GH5H_5271_MONOMER | -
UDP-glucose:alpha-D-galactose-1-phosphate uridylyltransferase | alpha-D-galactose 1-phosphate(2-) + UDP-D-glucose(2-) <-> alpha-D-glucose 1-phosphate(2-) + UDP-alpha-D-galactose | intracellular | 2.7.7.12 | Pjdr2_1009 or MetaCyc_GH5H_1068_MONOMER | -
CTP:alpha-D-glucose-1-phosphate cytidylyltransferase | H(+) + diphosphate(3-) + CDP-D-glucose(2-) <-> H(+) + CTP(3-) + alpha-D-glucose 1-phosphate(2-) | intracellular | 2.7.7.33 | Pjdr2_3842 or MetaCyc_GH5H_3932_MONOMER | -
ATP:alpha-D-glucose-1-phosphate adenylyltransferase | H(+) + ATP + alpha-D-glucose 1-phosphate(2-) <-> diphosphate(3-) + ADP-D-glucose | intracellular | 2.7.7.27 | Pjdr2_2259 or Pjdr2_2260 or MetaCyc_GH5H_2345_MONOMER or MetaCyc_GH5H_2346_MONOMER | -
UTP:N-acetyl-alpha-D-glucosamine-1-phosphate uridylyltransferase | H(+) + diphosphate(3-) + UDP-N-acetyl-alpha-D-glucosamine(2-) <-> H(+) + UTP (3-) + N-acetyl-alpha-D-glucosamine 1-phosphate(2-) | intracellular | 2.7.7.23 | Pjdr2_0035 or MetaCyc_GH5H_39_MONOMER | -
Acetyl-CoA:D-glucosamine-1-phosphate N-acetyltransferase | H(+) + CoA + N-acetyl-alpha-D-glucosamine 1-phosphate(2-) <-> acetyl-CoA(4-) + alpha-D-glucosamine 1-phosphate(1-) | intracellular | 2.3.1.157 | Pjdr2_0035 or MetaCyc_GH5H_39_MONOMER | -
acetyl-CoA:D-glucosamine-6-phosphate N-acetyltransferase | H(+) + CoA + N-acetyl-D-glucosamine 6-phosphate <-> acetyl-CoA(4-) + 2-ammonio-2-deoxy-D-glucopyranose 6-phosphate(1-) | intracellular | 2.3.1.4 | Pjdr2_4466 | -
L-glutamine:D-fructose-6-phosphate isomerase (deaminating) | L-glutamine zwitterion + beta-D-fructofuranose 6-phosphate(2-) <-> 2-ammonio-2-deoxy-D-glucopyranose 6-phosphate(1-) + L-glutamate | intracellular | 2.6.1.16 | Pjdr2_5628 or Pjdr2_4465 or Pjdr2_4746 or MetaCyc_GH5H_5731_MONOMER | -
D-glucosamine-6-phosphate aminohydrolase (ketol isomerizing) | H2O + 2-ammonio-2-deoxy-D-glucopyranose 6-phosphate(1-) <-> NH4(+) + beta-D-fructofuranose 6-phosphate(2-) | intracellular | 3.5.99.6 | Pjdr2_4465 or Pjdr2_4746 or Pjdr2_5628 or MetaCyc_GH5H_4564_MONOMER | -
alpha-D-Glucose 6-phosphate ketol-isomerase | beta-D-fructofuranose 6-phosphate(2-) <-> alpha-D-glucose 6-phosphate(2-) | intracellular | 5.3.1.9 | Pjdr2_1257 or MetaCyc_GH5H_1337_MONOMER | -
Protein-N(pai)-phosphohistidine:sugar N(pai)-phosphotransferase | 2 H(+) + alpha-D-glucose 6-phosphate(2-) + Protein histidine <-> D-glucopyranose + Protein N(pi)-phospho-L-histidine | intracellular | 2.7.1.69 | Pjdr2_2010 | -
Protein-N(pai)-phosphohistidine:sugar N(pai)-phosphotransferase | 2 H(+) + N-acetyl-beta-muramate 6-phosphate + Protein histidine <-> N-acetylmuramate + Protein N(pi)-phospho-L-histidine | intracellular | 2.7.1.69 | Pjdr2_2010 | -
Protein-N(pai)-phosphohistidine:sugar N(pai)-phosphotransferase | 2 H(+) + 2-ammonio-2-deoxy-D-glucopyranose 6-phosphate(1-) + Protein histidine <-> 2-ammonio-2-deoxy-D-glucopyranose + Protein N(pi)-phospho-L-histidine | intracellular | 2.7.1.69 | Pjdr2_3805 | -
Protein-N(pai)-phosphohistidine:sugar N(pai)-phosphotransferase | 2 H(+) + N-acetyl-D-glucosamine 6-phosphate + Protein histidine <-> N-acetyl-D-glucosamine + Protein N(pi)-phospho-L-histidine | intracellular | 2.7.1.69 | Pjdr2_2009 | -
chitobiose N-acetylglucosaminohydrolase | N,N'-diacetylchitobiose + H2O <-> 2 N-acetyl-D-glucosamine | intracellular | 3.2.1.52 | Pjdr2_1460 or Pjdr2_3158 or MetaCyc_GH5H_1540_MONOMER | -
D-Mannitol:NAD+ 2-oxidoreductase | H2O + chitin <-> N-acetyl-D-glucosamine + chitin | intracellular | 3.2.1.14 | Pjdr2_0517 or Pjdr2_1490 or Pjdr2_1796 | -
[1,4-(N-Acetyl-beta-D-glucosaminyl)]n glycanohydrolase | H2O + chitin <-> N-acetyl-D-glucosaminide + chitin | intracellular | 3.2.1.14 | Pjdr2_0517 or Pjdr2_1490 or Pjdr2_1796 | -
ATP:alpha-D-glucose 6-phosphotransferase | H(+) + alpha-D-glucose 6-phosphate(2-) + ADP <-> ATP + alpha-D-glucose | intracellular | 2.7.1.1, 2.7.1.2 | Pjdr2_0170 | -
Polyphosphate:D-glucose 6-phosphotransferase | an oligophosphate + alpha-D-glucose <-> an oligophosphate + alpha-D-glucose 6-phosphate(2-) | intracellular | 2.7.1.63 | Pjdr2_0170 | -
ATP:D-fructose 6-phosphotransferase | H(+) + ADP + beta-D-fructofuranose 6-phosphate(2-) <-> beta-D-fructofuranose + ATP | intracellular | 2.7.1.1, 2.7.1.4 | Pjdr2_1191 or Pjdr2_5211 or MetaCyc_GH5H_5314_MONOMER | -
N-Acetyl-D-glucosamine-6-phosphate amidohydrolase | H2O + N-acetyl-D-glucosamine 6-phosphate <-> acetate + 2-ammonio-2-deoxy-D-glucopyranose 6-phosphate(1-) | intracellular | 3.5.1.25 | Pjdr2_4466 or MetaCyc_GH5H_4565_MONOMER | -
D-Glucosamine 1-phosphate 1,6-phosphomutase | alpha-D-glucosamine 1-phosphate(1-) <-> 2-ammonio-2-deoxy-D-glucopyranose 6-phosphate(1-) | intracellular | 5.4.2.10, 5.4.2.2 | Pjdr2_5629 or MetaCyc_GH5H_5732_MONOMER | -
UTP:alpha-D-galactose-1-phosphate uridylyltransferase | H(+) + diphosphate(3-) + UDP-alpha-D-galactose <-> H(+) + UTP (3-) + alpha-D-galactose 1-phosphate(2-) | intracellular | 2.7.7.10 | Pjdr2_1009 | -
ATP:D-galactose 1-phosphotransferase | H(+) + alpha-D-galactose 1-phosphate(2-) + ADP <-> ATP + D-galactopyranose | intracellular | 2.7.1.6 | Pjdr2_1007 or Pjdr2_5478 | -
UDP-glucose 4-epimerase | UDP-D-glucose(2-) <-> UDP-alpha-D-galactose | intracellular | 5.1.3.2 | Pjdr2_1008 or Pjdr2_4159 or Pjdr2_4167 or Pjdr2_5753 or MetaCyc_GH5H_1067_MONOMER or MetaCyc_GH5H_5876_MONOMER | -
UDP-N-acetyl-D-glucosamine 2-epimerase | H2O + UDP-N-acetyl-alpha-D-glucosamine(2-) <-> H(+) + UDP + N-acetyl-alpha-D-mannosamine | intracellular | 3.2.1.-, 3.2.1.183, 5.1.3.14 | Pjdr2_5827 | -
D-Mannitol:NAD+ 2-oxidoreductase | pyruvate + N-acetyl-alpha-D-mannosamine <-> N-acetylneuraminate | intracellular | 4.1.3.3 | Pjdr2_6208 | -
ATP:N-acyl-D-mannosamine 6-phosphotransferase | H(+) + N-acetyl-D-mannosamine-6-phosphate + ADP <-> ATP + N-acetyl-alpha-D-mannosamine | intracellular | 2.7.1.59, 2.7.1.60 | MetaCyc_GH5H_6336_MONOMER | -
UDP-N-acetyl-D-glucosamine 2-epimerase | UDP-N-acetyl-alpha-D-glucosamine(2-) <-> UDP-N-acetyl-alpha-D-mannosamine | intracellular | 5.1.3.14 | Pjdr2_5827 or MetaCyc_GH5H_5950_MONOMER | -
Phosphoenolpyruvate:UDP-N-acetyl-D-glucosamine 1-carboxyvinyl-transferase | UDP-N-acetyl-alpha-D-glucosamine(2-) + phosphoenolpyruvate <-> UDP-N-acetyl-3-O-(1-carboxylatovinyl)-alpha-D-glucosamine + phosphate | intracellular | 2.5.1.7 | Pjdr2_0139 or Pjdr2_3888 or Pjdr2_5800 or MetaCyc_GH5H_150_MONOMER or MetaCyc_GH5H_3141_MONOMER or MetaCyc_GH5H_3981_MONOMER or MetaCyc_GH5H_5923_MONOMER | -
N-Acetyl-D-glucosamine 6-phosphate 2-epimerase | N-acetyl-D-glucosamine 6-phosphate <-> N-acetyl-D-mannosamine-6-phosphate | intracellular | 5.1.3.9 | Pjdr2_6212 or MetaCyc_GH5H_6335_MONOMER | -
CDPglucose 4,6-hydro-lyase | CDP-4-dehydro-6-deoxy-D-glucose(2-) + H2O <-> CDP-D-glucose(2-) | intracellular | 4.2.1.45 | Pjdr2_3843 or MetaCyc_GH5H_3933_MONOMER | -
D-xylose xylohydrolase | H2O + 1,4-beta-D-Xylan <-> D-xylose + 1,4-beta-D-Xylan | intracellular | 3.2.1.37 | Pjdr2_0750 or Pjdr2_0890 or Pjdr2_1325 or Pjdr2_3670 | -
alpha-L-arabinan arabinofuranohydrolase | H2O + Arabinan <-> L-arabinopyranose + Arabinan | intracellular | 3.2.1.55 | Pjdr2_1325 or Pjdr2_3019 or Pjdr2_3097 or Pjdr2_3599 or Pjdr2_3670 or Pjdr2_4267 or Pjdr2_4727 or Pjdr2_5206 | -

Genes: Pjdr2_2010, Pjdr2_1257, MetaCyc_GH5H_1337_MONOMER, Pjdr2_5787, MetaCyc_GH5H_5271_MONOMER, Pjdr2_0170, Pjdr2_0364, Pjdr2_0787, Pjdr2_1220, MetaCyc_GH5H_404_MONOMER, MetaCyc_GH5H_441_MONOMER, MetaCyc_GH5H_828_MONOMER, MetaCyc_GH5H_1300_MONOMER, Pjdr2_0365, Pjdr2_0414, Pjdr2_5490, MetaCyc_GH5H_405_MONOMER, MetaCyc_GH5H_454_MONOMER, MetaCyc_GH5H_5551_MONOMER, MetaCyc_GH5H_5593_MONOMER, Pjdr2_1191, Pjdr2_5211, MetaCyc_GH5H_5314_MONOMER, Pjdr2_1192, MetaCyc_GH5H_1272_MONOMER, Pjdr2_0403, Pjdr2_0404, Pjdr2_3512, Pjdr2_3524, MetaCyc_GH5H_444_MONOMER, MetaCyc_GH5H_3613_MONOMER, Pjdr2_0410, Pjdr2_1222, Pjdr2_3513, MetaCyc_GH5H_450_MONOMER, MetaCyc_GH5H_1302_MONOMER, MetaCyc_GH5H_3602_MONOMER, Pjdr2_1008, Pjdr2_4159, Pjdr2_4167, Pjdr2_5753, MetaCyc_GH5H_1067_MONOMER, MetaCyc_GH5H_5876_MONOMER, Pjdr2_1009, MetaCyc_GH5H_1068_MONOMER, Pjdr2_1007, Pjdr2_5478, Pjdr2_5628, Pjdr2_4465, Pjdr2_4746, MetaCyc_GH5H_5731_MONOMER, Pjdr2_0750, Pjdr2_0890, Pjdr2_1325, Pjdr2_3670, Pjdr2_3842, MetaCyc_GH5H_3932_MONOMER, Pjdr2_0360, Pjdr2_2259, Pjdr2_2260, MetaCyc_GH5H_2345_MONOMER, MetaCyc_GH5H_2346_MONOMER, Pjdr2_0035, MetaCyc_GH5H_39_MONOMER, Pjdr2_5827, MetaCyc_GH5H_4564_MONOMER, Pjdr2_4466, MetaCyc_GH5H_4565_MONOMER, Pjdr2_5629, MetaCyc_GH5H_5732_MONOMER, MetaCyc_GH5H_5950_MONOMER, Pjdr2_0139, Pjdr2_3888, Pjdr2_5800, MetaCyc_GH5H_150_MONOMER, MetaCyc_GH5H_3141_MONOMER, MetaCyc_GH5H_3981_MONOMER, MetaCyc_GH5H_5923_MONOMER, Pjdr2_3889, MetaCyc_GH5H_3982_MONOMER, Pjdr2_6212, MetaCyc_GH5H_6335_MONOMER, Pjdr2_1460, Pjdr2_3158, MetaCyc_GH5H_1540_MONOMER, Pjdr2_0517, Pjdr2_1490, Pjdr2_1796, Pjdr2_6208, Pjdr2_3805, Pjdr2_2009, Pjdr2_3843, MetaCyc_GH5H_3933_MONOMER, Pjdr2_3019, Pjdr2_3097, Pjdr2_3599, Pjdr2_4267, Pjdr2_4727, Pjdr2_5206, MetaCyc_GH5H_6336_MONOMER